One subsystem of SRR22360824_bin.10 (ParkinsonLab/Chicken_microbiome), a genome-scale metabolic model of an organism or community that the file does not name: 17 reactions and 1 gene.

1. Ethanol:NAD+ oxidoreductase, EC 1.1.1.1
   NAD + Ethanol <=> H+ + Acetaldehyde + NADH  (cytosol)
   Genes: k141_84490_4782_3652
   KEGG R00754; MetaNetX MNXR95725

2. Glycerol:NAD+ oxidoreductase, EC 1.1.1.1
   NAD + Glycerol <=> H+ + NADH + D-Glyceraldehyde  (cytosol)
   Genes: k141_84490_4782_3652
   KEGG R01036; MetaNetX MNXR95709

3. Retinol:NAD+ oxidoreductase, EC 1.1.1.1
   NAD + Retinol <=> H+ + NADH + Retinal  (cytosol)
   Genes: k141_84490_4782_3652
   KEGG R02124; MetaNetX MNXR103439

4. Propane-1,3-diol:NAD+ 1-oxidoreductase, EC 1.1.1.1
   H+ + NADH + Propanal <=> NAD + Optal  (cytosol)
   Genes: k141_84490_4782_3652
   KEGG R02377; MetaNetX MNXR95727

5. Phenylethylalcohol:NAD+ oxidoreductase, EC 1.1.1.1
   NAD + 2-phenylethanol <=> H+ + NADH + alpha-Tolualdehyde  (cytosol)
   Genes: k141_84490_4782_3652
   KEGG R02611; MetaNetX MNXR95722

6. 4-Hydroxyphenylethanol:NAD+ oxidoreductase, EC 1.1.1.1
   NAD + Tyrosol <=> H+ + NADH + 4-Hydroxyphenylacetaldehyde  (cytosol)
   Genes: k141_84490_4782_3652
   KEGG R04304; MetaNetX MNXR108795

7. rxn03282, EC 1.1.1.1
   NAD + 5beta-Cholestane-3alpha,7alpha,26-triol <=> H+ + NADH + 3alpha,7alpha-Dihydroxy-5beta-cholestan-26-al  (cytosol)
   Genes: k141_84490_4782_3652
   KEGG R04805; MetaNetX MNXR109129

8. 3,4-Dihydroxyphenylethyleneglycol:NAD+ oxidoreductase, EC 1.1.1.1
   NAD + 3,4-Dihydroxyphenylethyleneglycol <=> H+ + NADH + 3,4-Dihydroxymandelaldehyde  (cytosol)
   Genes: k141_84490_4782_3652
   KEGG R04880; MetaNetX MNXR94833

9. 3-Methylbutanol:NAD(P) oxidoreductase, EC 1.1.1.1
   NAD + Isoamyl alcohol <=> H+ + NADH + 3-Methylbutanal  (cytosol)
   Genes: k141_84490_4782_3652
   MetaNetX MNXR95720

10. 1-hydroxymethylnaphthalene:NAD+ oxidoreductase, EC 1.1.1.1
   NAD + 1-Naphthalenemethanol <=> H+ + NADH + 1-Naphthaldehyde  (cytosol)
   Genes: k141_84490_4782_3652
   KEGG R06917; MetaNetX MNXR110642

11. (2-naphthyl)methanol:NAD+ oxidoreductase, EC 1.1.1.1
   NAD + (2-Naphthyl)methanol <=> H+ + NADH + 2-Naphthaldehyde  (cytosol)
   Genes: k141_84490_4782_3652
   KEGG R06927; MetaNetX MNXR110652

12. Trichloroethanol:NAD+ oxidoreductase, EC 1.1.1.1
   H+ + NADH + Chloral hydrate => H2O + NAD + Trichloroethanol  (cytosol)
   Genes: k141_84490_4782_3652
   KEGG R07105; MetaNetX MNXR110813

13. alcophosphamide:NAD+ oxidoreductase, EC 1.1.1.1
   H+ + NADH + Aldophosphamide <=> NAD + Alcophosphamide  (cytosol)
   Genes: k141_84490_4782_3652
   KEGG R08281; MetaNetX MNXR111836

14. 2-phenyl-1,3-propanediol monocarbamate:NAD+ oxidoreductase, EC 1.1.1.1
   NAD + 2-Phenyl-1,3-propanediol monocarbamate <=> H+ + NADH + 3-Carbamoyl-2-phenylpropionaldehyde  (cytosol)
   Genes: k141_84490_4782_3652
   KEGG R08306; MetaNetX MNXR111858

15. 4-hydroxy-5-phenyltetrahydro-1,3-oxazin-2-one:NAD+ oxidoreductase, EC 1.1.1.1
   NAD + 4-Hydroxy-5-phenyltetrahydro-1,3-oxazin-2-one <=> H+ + NADH + 5-Phenyl-1,3-oxazinane-2,4-dione  (cytosol)
   Genes: k141_84490_4782_3652
   KEGG R08310; MetaNetX MNXR111862

16. trans-3-Chloro-2-propene-1-ol:NAD+ oxidoreductase, EC 1.1.1.1
   NAD + trans-3-Chloro-2-propene-1-ol <=> H+ + NADH + 3-Chloroallyl aldehyde  (cytosol)
   Genes: k141_84490_4782_3652
   KEGG R05233; MetaNetX MNXR109409

17. cis-3-Chloro-2-propene-1-ol:NAD+ oxidoreductase, EC 1.1.1.1
   NAD + cis-3-Chloro-2-propene-1-ol <=> H+ + NADH + cis-3-Chloroallyl aldehyde  (cytosol)
   Genes: k141_84490_4782_3652
   KEGG R05234; MetaNetX MNXR109410

Subsystem: butanol and isobutanol biosynthesis (engineered)